Pathway: Microbial metabolism in diverse environments - Leishmania major
KEGG pathway lma01120
Organism: Leishmania major (Eukaryotes > Protists > Euglenozoa > Kinetoplasts)
Projected from a reference pathway through KEGG orthologs, so not all of it need apply to this organism.
Class: Pathway map

## Pentose phosphate pathway (Pentose phosphate cycle) (module M00004, complete in this genome)
Step 1: beta-D-Glucose 6-phosphate <=> D-Glucono-1,5-lactone 6-phosphate. beta-D-Glucose 6-phosphate + NADP+ <=> D-Glucono-1,5-lactone 6-phosphate + NADPH + H+ (R02736, EC 1.1.1.363, 1.1.1.49). Catalysed by glucose-6-phosphate 1-dehydrogenase: G6PD (LMJF_34_0080). Alternatively: beta-D-Glucose 6-phosphate + NAD+ <=> D-Glucono-1,5-lactone 6-phosphate + NADH + H+ (R10907, EC 1.1.1.363). Catalysed by glucose-6-phosphate 1-dehydrogenase: G6PD.
Step 2: D-Glucono-1,5-lactone 6-phosphate <=> 6-Phospho-D-gluconate. D-Glucono-1,5-lactone 6-phosphate + H2O <=> 6-Phospho-D-gluconate (R02035, EC 3.1.1.31). Catalysed by 6-phosphogluconolactonase: LMJF_26_2700.
Step 3: 6-Phospho-D-gluconate <=> D-Ribulose 5-phosphate. 6-Phospho-D-gluconate + NADP+ <=> D-Ribulose 5-phosphate + CO2 + NADPH + H+ (R01528, EC 1.1.1.44). Catalysed by 6-phosphogluconate dehydrogenase: LMJF_35_3340. Alternatively: 6-Phospho-D-gluconate + NAD+ <=> D-Ribulose 5-phosphate + CO2 + NADH + H+ (R10221, EC 1.1.1.343). Catalysed by 6-phosphogluconate dehydrogenase: LMJF_35_3340.
Step 4: D-Ribulose 5-phosphate <=> D-Xylulose 5-phosphate (R01529, EC 5.1.3.1). Catalysed by ribulose-phosphate 3-epimerase: LMJF_33_1570, LMJF_35_3680.
Step 5: From the product of step 3: D-Ribulose 5-phosphate <=> D-Ribose 5-phosphate. D-Ribose 5-phosphate <=> D-Ribulose 5-phosphate (R01056, EC 5.3.1.6). Catalysed by ribose 5-phosphate isomerase B: LMJF_28_1970.
Step 6: D-Ribose 5-phosphate + D-Xylulose 5-phosphate <=> Sedoheptulose 7-phosphate + D-Glyceraldehyde 3-phosphate. Sedoheptulose 7-phosphate + D-Glyceraldehyde 3-phosphate <=> D-Ribose 5-phosphate + D-Xylulose 5-phosphate (R01641, EC 2.2.1.1). Catalysed by transketolase: LMJF_24_2060.
Step 7: Sedoheptulose 7-phosphate + D-Glyceraldehyde 3-phosphate <=> D-Erythrose 4-phosphate + D-Fructose 6-phosphate (R08575, EC 2.2.1.2). Catalysed by transaldolase: LMJF_16_0760.
Step 8: D-Erythrose 4-phosphate + D-Xylulose 5-phosphate <=> D-Fructose 6-phosphate + D-Glyceraldehyde 3-phosphate. D-Fructose 6-phosphate + D-Glyceraldehyde 3-phosphate <=> D-Erythrose 4-phosphate + D-Xylulose 5-phosphate (R01067, EC 2.2.1.1). Catalysed by transketolase: LMJF_24_2060.
Step 9: D-Fructose 6-phosphate <=> alpha-D-Glucose 6-phosphate. alpha-D-Glucose 6-phosphate <=> D-Fructose 6-phosphate (R13199, EC 5.3.1.9). Catalysed by glucose-6-phosphate isomerase: PGI (LMJF_12_0530).
Step 10: alpha-D-Glucose 6-phosphate <=> beta-D-Glucose 6-phosphate (R02739, EC 5.1.3.15, 5.3.1.9). Catalysed by glucose-6-phosphate 1-epimerase: LMJF_34_3380; glucose-6-phosphate isomerase: PGI.

## Reductive pentose phosphate cycle (Calvin cycle) (module M00165, partly present)
Step 1: CO2 + D-Ribulose 1,5-bisphosphate <=> 3-Phospho-D-glycerate. Reaction R00024. No gene is listed for this step.
Step 2: 3-Phospho-D-glycerate <=> 3-Phospho-D-glyceroyl phosphate. ATP + 3-Phospho-D-glycerate <=> ADP + 3-Phospho-D-glyceroyl phosphate (R01512, EC 2.7.2.3). Catalysed by phosphoglycerate kinase: PGKC (LMJF_20_0100), PGKB (LMJF_20_0110), LMJF_30_3380.
Step 3: 3-Phospho-D-glyceroyl phosphate <=> D-Glyceraldehyde 3-phosphate. D-Glyceraldehyde 3-phosphate + Orthophosphate + NAD+ <=> 3-Phospho-D-glyceroyl phosphate + NADH + H+ (R01061, EC 1.2.1.12). Catalysed by glyceraldehyde 3-phosphate dehydrogenase (phosphorylating): LMJF_30_2970, LMJF_30_2980, LMJF_35_4750.
Step 4: D-Glyceraldehyde 3-phosphate <=> Glycerone phosphate (R01015, EC 5.3.1.1). Catalysed by triosephosphate isomerase (TIM): LMJF_24_0850.
Step 5: D-Glyceraldehyde 3-phosphate + Glycerone phosphate <=> D-Fructose 1,6-bisphosphate. D-Fructose 1,6-bisphosphate <=> Glycerone phosphate + D-Glyceraldehyde 3-phosphate (R01068, EC 4.1.2.13). Catalysed by fructose-bisphosphate aldolase, class I: ALD (LMJF_36_1260).
Step 6: D-Fructose 1,6-bisphosphate <=> D-Fructose 6-phosphate. D-Fructose 1,6-bisphosphate + H2O <=> D-Fructose 6-phosphate + Orthophosphate (R00762, EC 3.1.3.11). Catalysed by fructose-1,6-bisphosphatase I: FBP (LMJF_04_1160).
Step 7: D-Fructose 6-phosphate + D-Glyceraldehyde 3-phosphate <=> D-Erythrose 4-phosphate + D-Xylulose 5-phosphate. Reaction R01067 (LMJF_24_2060), as in step 8 of module M00004.
Step 8: D-Erythrose 4-phosphate + Glycerone phosphate <=> Sedoheptulose 1,7-bisphosphate. Sedoheptulose 1,7-bisphosphate <=> Glycerone phosphate + D-Erythrose 4-phosphate (R01829, EC 4.1.2.13). Catalysed by fructose-bisphosphate aldolase, class I: ALD.
Step 9: From the product of step 7: D-Erythrose 4-phosphate + D-Fructose 6-phosphate <=> Sedoheptulose 7-phosphate + D-Glyceraldehyde 3-phosphate. Reaction R08575 (LMJF_16_0760), as in step 7 of module M00004.
Step 10: From the product of step 8: Sedoheptulose 1,7-bisphosphate <=> Sedoheptulose 7-phosphate. Reaction R01845. No gene is listed for this step.
Step 11: Sedoheptulose 7-phosphate + D-Glyceraldehyde 3-phosphate <=> D-Ribose 5-phosphate + D-Xylulose 5-phosphate. Reaction R01641 (LMJF_24_2060), as in step 6 of module M00004.
Step 12: D-Ribose 5-phosphate <=> D-Ribulose 5-phosphate. Reaction R01056 (LMJF_28_1970), as in step 5 of module M00004.
Step 13: From the product of step 11: D-Xylulose 5-phosphate <=> D-Ribulose 5-phosphate. Reaction R01529 (LMJF_33_1570, LMJF_35_3680), as in step 4 of module M00004.
Step 14: D-Ribulose 5-phosphate <=> D-Ribulose 1,5-bisphosphate. Reaction R01523. No gene is listed for this step.

## C4-dicarboxylic acid cycle, NAD - malic enzyme type (module M00171, partly present)
Step 1: Phosphoenolpyruvate <=> Oxaloacetate. Reaction R00345. No gene is listed for this step.
Step 2: Oxaloacetate <=> L-Aspartate. L-Aspartate + 2-Oxoglutarate <=> Oxaloacetate + L-Glutamate (R00355, EC 2.6.1.1). Catalysed by aspartate aminotransferase, cytoplasmic: LMJF_35_0820; aspartate aminotransferase, mitochondrial: LMJF_24_0370.
Step 3: L-Aspartate <=> Oxaloacetate. Reaction R00355 (LMJF_35_0820, LMJF_24_0370), as in step 2 of module M00171.
Step 4: Oxaloacetate <=> (S)-Malate. (S)-Malate + NAD+ <=> Oxaloacetate + NADH + H+ (R00342, EC 1.1.1.37). Catalysed by malate dehydrogenase: cMDH (LMJF_28_2860); malate dehydrogenase: gMDH (LMJF_19_0710), LMJF_34_0130, LMJF_34_0140, LMJF_34_0150, mMDH (LMJF_34_0160).
Step 5: (S)-Malate <=> Pyruvate. Reaction R00214. No gene is listed for this step.
Step 6: Pyruvate <=> L-Alanine. L-Alanine + 2-Oxoglutarate <=> Pyruvate + L-Glutamate (R00258, EC 2.6.1.2). Catalysed by alanine transaminase: ALAT (LMJF_12_0630).
Step 7: L-Alanine <=> Pyruvate. Reaction R00258 (ALAT), as in step 6 of module M00171.
Step 8: Pyruvate <=> Phosphoenolpyruvate. ATP + Pyruvate + Orthophosphate <=> AMP + Phosphoenolpyruvate + Diphosphate (R00206, EC 2.7.9.1). Catalysed by pyruvate, orthophosphate dikinase: LMJF_11_1000.

## Further reactions
  Acetyl-CoA <=> Malonyl-CoA. ATP + Acetyl-CoA + HCO3- <=> ADP + Orthophosphate + Malonyl-CoA (R00742, EC 6.4.1.2). Catalysed by acetyl-CoA carboxylase / biotin carboxylase 1: LMJF_31_2970.
  3-Hydroxypropionyl-CoA <=> Propenoyl-CoA. 3-Hydroxypropionyl-CoA <=> Propenoyl-CoA + H2O (R03045, EC 4.2.1.17). Catalysed by enoyl-CoA hydratase: LMJF_29_2310.
  Propanoyl-CoA <=> (S)-Methylmalonyl-CoA. ATP + Propanoyl-CoA + HCO3- <=> ADP + Orthophosphate + (S)-Methylmalonyl-CoA (R01859, EC 6.4.1.3). Catalysed by propionyl-CoA carboxylase alpha subunit: LMJF_01_0050; propionyl-CoA carboxylase beta subunit: LMJF_28_0490.
  (S)-Methylmalonyl-CoA <=> (R)-Methylmalonyl-CoA. (R)-Methylmalonyl-CoA <=> (S)-Methylmalonyl-CoA (R02765, EC 5.1.99.1). Catalysed by methylmalonyl-CoA/ethylmalonyl-CoA epimerase: LMJF_26_0020.
  (R)-Methylmalonyl-CoA <=> Succinyl-CoA (R00833, EC 5.4.99.2). Catalysed by methylmalonyl-CoA mutase: LMJF_27_0300.
  Succinate <=> Fumarate. Quinone + Succinate <=> Hydroquinone + Fumarate (R02164, EC 1.3.5.1). Catalysed by succinate dehydrogenase (ubiquinone) flavoprotein subunit: LMJF_24_1630.
  Fumarate <=> (S)-Malate. (S)-Malate <=> Fumarate + H2O (R01082, EC 4.2.1.2). Catalysed by fumarate hydratase, class I: LMJF_24_0320, LMJF_29_1960.
  Crotonoyl-CoA <=> (S)-3-Hydroxybutanoyl-CoA. (S)-3-Hydroxybutanoyl-CoA <=> Crotonoyl-CoA + H2O (R03026, EC 4.2.1.17). Catalysed by enoyl-CoA hydratase: LMJF_29_2310.
  (S)-3-Hydroxybutanoyl-CoA <=> Acetoacetyl-CoA. (S)-3-Hydroxybutanoyl-CoA + NAD+ <=> Acetoacetyl-CoA + NADH + H+ (R01975, EC 1.1.1.35). Catalysed by 3-hydroxyacyl-CoA dehydrogenase: LMJF_36_1140.
  Acetoacetyl-CoA <=> Acetyl-CoA. 2 Acetyl-CoA <=> CoA + Acetoacetyl-CoA (R00238, EC 2.3.1.16). Catalysed by acetyl-CoA acyltransferase: LMJF_23_0690, LMJF_31_1630, LMJF_31_1640.
  2-Oxoglutarate <=> Isocitrate. Isocitrate + NADP+ <=> 2-Oxoglutarate + CO2 + NADPH + H+ (R00267, EC 1.1.1.42). Catalysed by isocitrate dehydrogenase: LMJF_10_0290, LMJF_33_2550.
  Isocitrate <=> cis-Aconitate. Isocitrate <=> cis-Aconitate + H2O (R01900, EC 4.2.1.3). Catalysed by aconitate hydratase: LMJF_18_0510.
  cis-Aconitate <=> Citrate. Citrate <=> cis-Aconitate + H2O (R01325, EC 4.2.1.3). Catalysed by aconitate hydratase: LMJF_18_0510.
  (2S)-Ethylmalonyl-CoA <=> (2R)-Ethylmalonyl-CoA (R09979, EC 5.1.99.1). Catalysed by methylmalonyl-CoA/ethylmalonyl-CoA epimerase: LMJF_26_0020.
  Oxaloacetate + Acetyl-CoA <=> Citrate. Citrate + CoA <=> Acetyl-CoA + H2O + Oxaloacetate (R00351, EC 2.3.3.1). Catalysed by citrate synthase: LMJF_18_0670, LMJF_18_0680.
  Isocitrate <=> Oxalosuccinate. Isocitrate + NADP+ <=> Oxalosuccinate + NADPH + H+ (R01899, EC 1.1.1.42). Catalysed by isocitrate dehydrogenase: LMJF_10_0290, LMJF_33_2550.
  Oxalosuccinate <=> 2-Oxoglutarate. Oxalosuccinate <=> 2-Oxoglutarate + CO2 (R00268, EC 1.1.1.42). Catalysed by isocitrate dehydrogenase: LMJF_10_0290, LMJF_33_2550.
  2-Oxoglutarate <=> L-Glutamate. L-Glutamate + NADP+ + H2O <=> 2-Oxoglutarate + Ammonia + NADPH + H+ (R00248, EC 1.4.1.4). Catalysed by glutamate dehydrogenase (NADP+): LMJF_28_2910.
  5-Oxopentanoate <=> Glutarate. 5-Oxopentanoate + NAD+ + H2O <=> Glutarate + NADH + H+ (R02401, EC 1.2.1.20). Catalysed by succinate-semialdehyde dehydrogenase / glutarate-semialdehyde dehydrogenase: LMJF_36_1760.
  Glycine <=> L-Serine. 5,10-Methylenetetrahydrofolate + Glycine + H2O <=> Tetrahydrofolate + L-Serine (R00945, EC 2.1.2.1). Catalysed by glycine hydroxymethyltransferase: SHMT-S (LMJF_14_1320), SHMT-L (LMJF_28_2370).
  2-Phospho-D-glycerate <=> Phosphoenolpyruvate. 2-Phospho-D-glycerate <=> Phosphoenolpyruvate + H2O (R00658, EC 4.2.1.11). Catalysed by enolase 1/2/3: ENOL (LMJF_14_1160), LMJF_32_3760.
  5-Carboxy-2-pentenoyl-CoA <=> (3S)-3-Hydroxyadipyl-CoA. 5-Carboxy-2-pentenoyl-CoA + H2O <=> (3S)-3-Hydroxyadipyl-CoA (R06942, EC 4.2.1.17). Catalysed by enoyl-CoA hydratase: LMJF_29_2310.
  (3S)-3-Hydroxyadipyl-CoA <=> 3-Oxoadipyl-CoA. (3S)-3-Hydroxyadipyl-CoA + NAD+ <=> 3-Oxoadipyl-CoA + NADH + H+ (R06941, EC 1.1.1.35). Catalysed by 3-hydroxyacyl-CoA dehydrogenase: LMJF_36_1140.
  3-Oxoadipyl-CoA <=> Succinyl-CoA. Succinyl-CoA + Acetyl-CoA <=> CoA + 3-Oxoadipyl-CoA (R00829, EC 2.3.1.16). Catalysed by acetyl-CoA acyltransferase: LMJF_23_0690, LMJF_31_1630, LMJF_31_1640.
  Acetate <=> Acetyl-CoA. ATP + Acetate + CoA <=> AMP + Diphosphate + Acetyl-CoA (R00235, EC 6.2.1.1). Catalysed by acetyl-CoA synthetase: LMJF_23_0540, LMJF_23_0710.
  Formate + Tetrahydrofolate <=> 10-Formyltetrahydrofolate. Tetrahydrofolate + Formate + ATP <=> ADP + Orthophosphate + 10-Formyltetrahydrofolate (R00943, EC 6.3.4.3). Catalysed by methylenetetrahydrofolate dehydrogenase (NADP+) / methenyltetrahydrofolate cyclohydrolase / formyltetrahydrofolate synthetase: FTHS (LMJF_30_2600).
  10-Formyltetrahydrofolate <=> 5,10-Methenyltetrahydrofolate. 5,10-Methenyltetrahydrofolate + H2O <=> 10-Formyltetrahydrofolate + H+ (R01655, EC 3.5.4.9). Catalysed by methylenetetrahydrofolate dehydrogenase (NADP+) / methenyltetrahydrofolate cyclohydrolase / formyltetrahydrofolate synthetase: FTHS.
  5,10-Methenyltetrahydrofolate <=> 5,10-Methylenetetrahydrofolate. 5,10-Methylenetetrahydrofolate + NADP+ <=> 5,10-Methenyltetrahydrofolate + NADPH (R01220, EC 1.5.1.5). Catalysed by methylenetetrahydrofolate dehydrogenase (NADP+) / methenyltetrahydrofolate cyclohydrolase / formyltetrahydrofolate synthetase: FTHS.
  5,10-Methylenetetrahydrofolate <=> 5-Methyltetrahydrofolate. 5-Methyltetrahydrofolate + NAD+ <=> 5,10-Methylenetetrahydrofolate + NADH + H+ (R07168, EC 1.5.1.20). Catalysed by methylenetetrahydrofolate reductase [NAD(P)H]: LMJF_36_6390.
  (2R)-3-Sulfolactate <=> 3-Sulfopyruvate. (2R)-3-Sulfolactate + NAD+ <=> 3-Sulfopyruvate + NADH + H+ (R07136, EC 1.1.1.37). Catalysed by malate dehydrogenase: cMDH; malate dehydrogenase: gMDH, LMJF_34_0130, LMJF_34_0140, LMJF_34_0150, mMDH.
  Glycerone <=> Glycerone phosphate. ATP + Glycerone <=> ADP + Glycerone phosphate (R01011, EC 2.7.1.29). Catalysed by triose/dihydroxyacetone kinase / FAD-AMP lyase (cyclizing): LMJF_10_0420.
  D-Fructose 6-phosphate <=> D-Fructose 1,6-bisphosphate. ATP + D-Fructose 6-phosphate <=> ADP + D-Fructose 1,6-bisphosphate (R00756, EC 2.7.1.11). Catalysed by 6-phosphofructokinase 1: LMJF_29_2510.
  Oxaloacetate <=> Phosphoenolpyruvate. ATP + Oxaloacetate <=> ADP + Phosphoenolpyruvate + CO2 (R00341, EC 4.1.1.49). Catalysed by phosphoenolpyruvate carboxykinase (ATP): LMJF_27_1805, LMJF_27_1810.
  Acetaldehyde <=> Acetate. Acetaldehyde + NAD+ + H2O <=> Acetate + NADH + H+ (R00710, EC 1.2.1.3). Catalysed by aldehyde dehydrogenase (NAD+): ALDH2 (LMJF_25_1120).
  Succinate <=> Succinyl-CoA. ITP + Succinate + CoA <=> IDP + Orthophosphate + Succinyl-CoA (R00727, EC 6.2.1.4). Catalysed by succinyl-CoA synthetase alpha subunit: LMJF_25_2130, LMJF_25_2140; succinyl-CoA synthetase beta subunit: LMJF_36_2950.
  Pyruvate <=> Phosphoenolpyruvate. ATP + Pyruvate <=> ADP + Phosphoenolpyruvate (R00200, EC 2.7.1.40). Catalysed by pyruvate kinase: LMJF_35_0020, LMJF_35_0030.
  Pyruvate <=> Acetyl-CoA. Pyruvate + CoA + NAD+ <=> Acetyl-CoA + CO2 + NADH + H+ (R00209, EC 1.2.1.104). Catalysed by pyruvate dehydrogenase E1 component subunit alpha: LMJF_18_1380; pyruvate dehydrogenase E1 component subunit beta: LMJF_25_1710; dihydrolipoyl dehydrogenase: GCVL-1 (LMJF_29_1830), LMJF_31_2640, LMJF_31_2650, GCVL-2 (LMJF_32_3310); pyruvate dehydrogenase E2 component (dihydrolipoyllysine-residue acetyltransferase): LMJF_21_0550, LMJF_36_2660.
  Pyruvate + Succinate semialdehyde <=> 2,4-Dihydroxyhept-2-enedioate. Succinate semialdehyde + Pyruvate <=> 2,4-Dihydroxyhept-2-enedioate (R01647, EC 4.1.2.52). Catalysed by 4-hydroxy-2-oxoheptanedioate aldolase: LMJF_25_2010.
  Succinate semialdehyde <=> Succinate. Succinate semialdehyde + NAD+ + H2O <=> Succinate + NADH + H+ (R00713, EC 1.2.1.16). Catalysed by succinate-semialdehyde dehydrogenase / glutarate-semialdehyde dehydrogenase: LMJF_36_1760.
  Succinate semialdehyde <=> Succinate. Succinate semialdehyde + NADP+ + H2O <=> Succinate + NADPH + H+ (R00714, EC 1.2.1.16, 1.2.1.79). Catalysed by succinate-semialdehyde dehydrogenase / glutarate-semialdehyde dehydrogenase: LMJF_36_1760.
  L-Glutamate <=> 2-Oxoglutarate. L-Glutamate + NAD+ + H2O <=> 2-Oxoglutarate + Ammonia + NADH + H+ (R00243, EC 1.4.1.2). Catalysed by glutamate dehydrogenase: GDH (LMJF_15_1010).
  2-Oxoglutarate <=> Succinyl-CoA. 2-Oxoglutarate + CoA + NAD+ <=> Succinyl-CoA + CO2 + NADH + H+ (R08549, EC 1.2.1.105). Catalysed by 2-oxoglutarate dehydrogenase E1 component: LMJF_27_0880, LMJF_36_3470; dihydrolipoyl dehydrogenase: GCVL-1, LMJF_31_2640, LMJF_31_2650, GCVL-2; 2-oxoglutarate dehydrogenase E2 component (dihydrolipoamide succinyltransferase): LMJF_28_2420.
  L-Glutamate <=> L-Glutamyl-tRNA(Glu). tRNA(Glu) + L-Glutamate + ATP <=> L-Glutamyl-tRNA(Glu) + Diphosphate + AMP (R05578, EC 6.1.1.17). Catalysed by glutamyl-tRNA synthetase: LMJF_30_3240.
  3-Phospho-D-glycerate <=> 3-Phosphonooxypyruvate. 3-Phospho-D-glycerate + NAD+ <=> 3-Phosphonooxypyruvate + NADH + H+ (R01513, EC 1.1.1.95). Catalysed by D-3-phosphoglycerate dehydrogenase / 2-oxoglutarate reductase: LMJF_03_0030.
  D-Ribose 5-phosphate <=> 5-Phospho-alpha-D-ribose 1-diphosphate. ATP + D-Ribose 5-phosphate <=> AMP + 5-Phospho-alpha-D-ribose 1-diphosphate (R01049, EC 2.7.6.1). Catalysed by ribose-phosphate pyrophosphokinase: LMJF_08_0510, LMJF_08_1130, LMJF_33_1930, LMJF_36_5390.
  L-Serine <=> O-Acetyl-L-serine. L-Serine + Acetyl-CoA <=> O-Acetyl-L-serine + CoA (R00586, EC 2.3.1.30). Catalysed by serine O-acetyltransferase: SAT (LMJF_34_2850).
  Hydrogen sulfide + O-Acetyl-L-serine <=> Acetate + L-Cysteine. O-Acetyl-L-serine + Hydrogen sulfide <=> L-Cysteine + Acetate (R00897, EC 2.5.1.47). Catalysed by cysteine synthase: LMJF_36_3590.
  L-Serine <=> 5,10-Methylenetetrahydromethanopterin. L-Serine + 5,6,7,8-Tetrahydromethanopterin <=> 5,10-Methylenetetrahydromethanopterin + Glycine + H2O (R09099, EC 2.1.2.1). Catalysed by glycine hydroxymethyltransferase: SHMT-S, SHMT-L.
  2-Phospho-D-glycerate <=> 3-Phospho-D-glycerate (R01518, EC 5.4.2.12). Catalysed by 2,3-bisphosphoglycerate-independent phosphoglycerate mutase: PGAM (LMJF_36_6650).
  alpha-D-Glucose 6-phosphate <=> beta-D-Fructose 6-phosphate (R02740, EC 5.3.1.9). Catalysed by glucose-6-phosphate isomerase: PGI.
  5-Methyltetrahydrofolate <=> 5,10-Methylenetetrahydrofolate. 5-Methyltetrahydrofolate + NADP+ <=> 5,10-Methylenetetrahydrofolate + NADPH + H+ (R01224, EC 1.5.1.20). Catalysed by methylenetetrahydrofolate reductase [NAD(P)H]: LMJF_36_6390.
  3-Oxopimeloyl-CoA <=> Glutaryl-CoA. 3-Oxopimeloyl-CoA + CoA <=> Glutaryl-CoA + Acetyl-CoA (R05586, EC 2.3.1.16). Catalysed by acetyl-CoA acyltransferase: LMJF_23_0690, LMJF_31_1630, LMJF_31_1640.
  Ammonia <=> L-Glutamine. ATP + L-Glutamate + Ammonia <=> ADP + Orthophosphate + L-Glutamine (R00253, EC 6.3.1.2). Catalysed by glutamine synthetase: LMJF_06_0370.
  Thiosulfate <=> Sulfite. Thiosulfate + Cyanide ion <=> Sulfite + Thiocyanate (R01931, EC 2.8.1.1). Catalysed by thiosulfate/3-mercaptopyruvate sulfurtransferase: MST (LMJF_05_0970).
  D-Glucose 1-phosphate <=> UDP-glucose. UTP + D-Glucose 1-phosphate <=> Diphosphate + UDP-glucose (R00289, EC 2.7.7.64, 2.7.7.9). Catalysed by UTP--glucose-1-phosphate uridylyltransferase: LMJF_18_0990; UDP-sugar pyrophosphorylase: USP (LMJF_17_1160).
  Ethanol <=> Acetaldehyde. Ethanol + NADP+ <=> Acetaldehyde + NADPH + H+ (R00746, EC 1.1.1.2). Catalysed by alcohol dehydrogenase (NADP+): LMJF_23_0360.
  D-Fructose 1-phosphate <=> Glycerone phosphate. D-Fructose 1-phosphate <=> Glycerone phosphate + D-Glyceraldehyde (R02568, EC 4.1.2.13). Catalysed by fructose-bisphosphate aldolase, class I: ALD.
  alpha-D-Glucose <=> beta-D-Glucose (R01602, EC 5.1.3.3). Catalysed by aldose 1-epimerase: LMJF_23_0430, LMJF_35_0970, LMJF_35_0980.
  beta-D-Glucose <=> beta-D-Glucose 6-phosphate. ATP + beta-D-Glucose <=> ADP + beta-D-Glucose 6-phosphate (R01600, EC 2.7.1.1, 2.7.1.2). Catalysed by hexokinase: LMJF_21_0240, LMJF_21_0250; glucokinase: LMJF_36_2320.
  alpha-D-Glucose <=> alpha-D-Glucose 6-phosphate. ATP + alpha-D-Glucose <=> ADP + alpha-D-Glucose 6-phosphate (R01786, EC 2.7.1.1, 2.7.1.2). Catalysed by hexokinase: LMJF_21_0240, LMJF_21_0250; glucokinase: LMJF_36_2320.
  D-Glucose 1-phosphate <=> alpha-D-Glucose 6-phosphate (R00959, EC 5.4.2.2). Catalysed by phosphoglucomutase: LMJF_21_0640, LMJF_34_3780.
  Benzoyl phosphate <=> Benzoate. Benzoyl phosphate + H2O <=> Benzoate + Orthophosphate (R01421, EC 3.6.1.7). Catalysed by acylphosphatase: LMJF_25_1960.
  D-Glucuronate 1-phosphate <=> UDP-glucuronate. UTP + D-Glucuronate 1-phosphate <=> Diphosphate + UDP-glucuronate (R01381, EC 2.7.7.64). Catalysed by UDP-sugar pyrophosphorylase: USP.
  L-Homoserine <=> O-Phospho-L-homoserine. ATP + L-Homoserine <=> ADP + O-Phospho-L-homoserine (R01771, EC 2.7.1.39). Catalysed by homoserine kinase: LMJF_30_3080.
  O-Phospho-L-homoserine <=> L-Threonine. O-Phospho-L-homoserine + H2O <=> L-Threonine + Orthophosphate (R01466, EC 4.2.3.1). Catalysed by threonine synthase: LMJF_14_0350.
  L-Threonine <=> Glycine. L-Threonine <=> Glycine + Acetaldehyde (R00751, EC 4.1.2.48). Catalysed by threonine aldolase: LMJF_01_0480.
  L-Homoserine <=> L-Aspartate 4-semialdehyde. L-Homoserine + NAD+ <=> L-Aspartate 4-semialdehyde + NADH + H+ (R01773, EC 1.1.1.3). Catalysed by homoserine dehydrogenase: LMJF_07_0260.
  L-Homoserine <=> L-Aspartate 4-semialdehyde. L-Homoserine + NADP+ <=> L-Aspartate 4-semialdehyde + NADPH + H+ (R01775, EC 1.1.1.3). Catalysed by homoserine dehydrogenase: LMJF_07_0260.
  6-Hydroxyhexanoic acid <=> Adipate semialdehyde. 6-Hydroxyhexanoic acid + NADP+ <=> Adipate semialdehyde + NADPH + H+ (R05231, EC 1.1.1.2). Catalysed by alcohol dehydrogenase (NADP+): LMJF_23_0360.
  D-Allose 6-phosphate <=> D-Allulose 6-phosphate (R09030, EC 5.3.1.6). Catalysed by ribose 5-phosphate isomerase B: LMJF_28_1970.
  7-Methyl-3-oxo-6-octenoyl-CoA <=> 5-Methylhex-4-enoyl-CoA + Acetyl-CoA. 7-Methyl-3-oxo-6-octenoyl-CoA + CoA <=> 5-Methylhex-4-enoyl-CoA + Acetyl-CoA (R08091, EC 2.3.1.16). Catalysed by acetyl-CoA acyltransferase: LMJF_23_0690, LMJF_31_1630, LMJF_31_1640.
  3-Hydroxy-5-methylhex-4-enoyl-CoA <=> 5-Methyl-3-oxo-4-hexenoyl-CoA. 3-Hydroxy-5-methylhex-4-enoyl-CoA + NAD+ <=> 5-Methyl-3-oxo-4-hexenoyl-CoA + NADH + H+ (R08094, EC 1.1.1.35). Catalysed by 3-hydroxyacyl-CoA dehydrogenase: LMJF_36_1140.
  5-Methyl-3-oxo-4-hexenoyl-CoA <=> 3-Methylcrotonyl-CoA. 5-Methyl-3-oxo-4-hexenoyl-CoA + CoA <=> 3-Methylcrotonyl-CoA + Acetyl-CoA (R08095, EC 2.3.1.16). Catalysed by acetyl-CoA acyltransferase: LMJF_23_0690, LMJF_31_1630, LMJF_31_1640.
  Chloroacetaldehyde <=> Chloroacetic acid. Chloroacetaldehyde + NAD+ + H2O <=> Chloroacetic acid + NADH + H+ (R05286, EC 1.2.1.3). Catalysed by aldehyde dehydrogenase (NAD+): ALDH2.
  trans-3-Chloroallyl aldehyde <=> trans-3-Chloroacrylic acid. trans-3-Chloroallyl aldehyde + H2O <=> trans-3-Chloroacrylic acid + 2 H+ (R05237, EC 1.2.1.3). Catalysed by aldehyde dehydrogenase (NAD+): ALDH2.
  cis-3-Chloroallyl aldehyde <=> cis-3-Chloroacrylic acid. cis-3-Chloroallyl aldehyde + H2O <=> cis-3-Chloroacrylic acid + 2 H+ (R05238, EC 1.2.1.3). Catalysed by aldehyde dehydrogenase (NAD+): ALDH2.
  Benzoylacetyl-CoA <=> Benzoyl-CoA. Benzoylacetyl-CoA + CoA <=> Benzoyl-CoA + Acetyl-CoA (R05506, EC 2.3.1.16). Catalysed by acetyl-CoA acyltransferase: LMJF_23_0690, LMJF_31_1630, LMJF_31_1640.
  3,24-Dioxocholest-4-en-26-oyl-CoA <=> 3-Oxochol-4-en-24-oyl-CoA. 3,24-Dioxocholest-4-en-26-oyl-CoA + CoA <=> 3-Oxochol-4-en-24-oyl-CoA + Propanoyl-CoA (R13467, EC 2.3.1.16). Catalysed by acetyl-CoA acyltransferase: LMJF_23_0690, LMJF_31_1630, LMJF_31_1640.
  3,22-Dioxochol-4-en-24-oyl-CoA <=> 3-Oxopregnene-20-carboxyl-CoA. 3,22-Dioxochol-4-en-24-oyl-CoA + CoA <=> 3-Oxopregnene-20-carboxyl-CoA + Acetyl-CoA (R13471, EC 2.3.1.16). Catalysed by acetyl-CoA acyltransferase: LMJF_23_0690, LMJF_31_1630, LMJF_31_1640.
  3-[(3aS,4S,5R,7aS)-5-Hydroxy-7a-methyl-1-oxooctahydro-1H-inden-4-yl]-3-oxopropanoyl-CoA <=> (3aS,4S,5R,7aS)-5-Hydroxy-7a-methyl-1-oxooctahydro-1H-indene-4-carboxyl-CoA + Acetyl-CoA. 3-[(3aS,4S,5R,7aS)-5-Hydroxy-7a-methyl-1-oxooctahydro-1H-inden-4-yl]-3-oxopropanoyl-CoA + CoA <=> (3aS,4S,5R,7aS)-5-Hydroxy-7a-methyl-1-oxooctahydro-1H-indene-4-carboxyl-CoA + Acetyl-CoA (R13479, EC 2.3.1.16). Catalysed by acetyl-CoA acyltransferase: LMJF_23_0690, LMJF_31_1630, LMJF_31_1640.
  9-Carboxy-6-methyl-3,7-dioxononanoyl-CoA <=> 7-Carboxy-4-methyl-5-oxoheptanoyl-CoA. 9-Carboxy-6-methyl-3,7-dioxononanoyl-CoA + CoA <=> 7-Carboxy-4-methyl-5-oxoheptanoyl-CoA + Acetyl-CoA (R13483, EC 2.3.1.16). Catalysed by acetyl-CoA acyltransferase: LMJF_23_0690, LMJF_31_1630, LMJF_31_1640.

## Modules complete in this genome
  Pentose phosphate pathway (Pentose phosphate cycle) (M00004)
  Pentose phosphate pathway, oxidative phase, glucose-6P => ribulose-5P (M00006)
  Pentose phosphate pathway, non-oxidative phase, fructose-6P => ribose-5P (M00007)
